Cardiolipin Biosynthesis CL(a-13:0/a-15:0/i-22:0/i-24:0)[rac] (SMP0361046)

Organism: Homo sapiens
Category: Metabolite Pathway / Metabolic

Description
Cardiolipin (CL) is an important component of the inner mitochondrial membrane where it constitutes about 20% of the total lipid composition. It is essential for the optimal function of numerous enzymes that are involved in mitochondrial energy metabolism (Wikipedia). Cardiolipin biosynthesis occurs mainly in the mitochondria, but there also exists an alternative synthesis route for CDP-diacylglycerol that takes place in the endoplasmic reticulum. This second route may supplement this pathway. All membrane-localized enzymes are coloured dark green in the image. First, dihydroxyacetone phosphate (or glycerone phosphate) from glycolysis is used by the cytosolic enzyme glycerol-3-phosphate dehydrogenase [NAD(+)] to synthesize sn-glycerol 3-phosphate. Second, the mitochondrial outer membrane enzyme glycerol-3-phosphate acyltransferase esterifies an acyl-group to the sn-1 position of sn-glycerol 3-phosphate to form 1-acyl-sn-glycerol 3-phosphate (lysophosphatidic acid or LPA). Third, the enzyme 1-acyl-sn-glycerol-3-phosphate acyltransferase converts LPA into phosphatidic acid (PA or 1,2-diacyl-sn-glycerol 3-phosphate) by esterifying an acyl-group to the sn-2 position of the glycerol backbone. PA is then transferred to the inner mitochondrial membrane to continue cardiolipin synthesis. Fourth, magnesium-dependent phosphatidate cytidylyltransferase catalyzes the conversion of PA into CDP-diacylglycerol. Fifth, CDP-diacylglycerol--glycerol-3-phosphate 3-phosphatidyltransferase synthesizes phosphatidylglycerophosphate (PGP). Sixth, phosphatidylglycerophosphatase and protein-tyrosine phosphatase dephosphorylates PGP to form phosphatidylglycerol (PG). Last, cardiolipin synthase catalyzes the synthesis of cardiolipin by transferring a phosphatidyl group from a second CDP-diacylglycerol to PG. It requires a divalent metal cation cofactor.

Proteins
Glycerol-3-phosphate dehydrogenase [NAD(+)], cytoplasmic (GPD1, P21695); 1-Acyl-sn-glycerol-3-phosphate acyltransferase epsilon (AGPAT5, Q9NUQ2); Phosphatidate cytidylyltransferase 2 (CDS2, O95674); CDP-diacylglycerol--glycerol-3-phosphate 3-phosphatidyltransferase, mitochondrial (PGS1, Q32NB8); Phosphatidylglycerophosphatase and protein-tyrosine phosphatase 1 (PTPMT1, Q8WUK0); Cardiolipin synthase (CRLS1, Q9UJA2); Glycerol-3-phosphate acyltransferase

Genes in the diagram
GPAM

Metabolites
Anteisopentadecanoyl-CoA; Anteisotridecanoyl-CoA; CDP-DG(a-13:0/a-15:0); CDP-DG(i-22:0/i-24:0); Coenzyme A; Cytidine monophosphate; Cytidine triphosphate; Dihydroxyacetone phosphate; Glycerol 3-phosphate; Hydrogen Ion; LysoPA(a-13:0/0:0); NAD; NADH; PA(a-13:0/a-15:0); PG(16:0/16:0); PGP(a-13:0/a-15:0); Phosphate; Pyrophosphate; Water

Reactions among these elements
1. Dihydroxyacetone phosphate + NADH => Glycerol 3-phosphate + NAD; enzyme: Glycerol-3-phosphate dehydrogenase [NAD(+)], cytoplasmic (GPD1)
2. Anteisotridecanoyl-CoA + Glycerol 3-phosphate => Coenzyme A + LysoPA(a-13:0/0:0); enzyme: Glycerol-3-phosphate acyltransferase (GPAM)
3. LysoPA(a-13:0/0:0) + Anteisopentadecanoyl-CoA => PA(a-13:0/a-15:0) + Coenzyme A; enzyme: 1-Acyl-sn-glycerol-3-phosphate acyltransferase epsilon (AGPAT5)
4. Cytidine triphosphate + PA(a-13:0/a-15:0) => Pyrophosphate + CDP-DG(a-13:0/a-15:0); enzyme: Phosphatidate cytidylyltransferase 2 (CDS2)
5. CDP-DG(a-13:0/a-15:0) + Glycerol 3-phosphate => PGP(a-13:0/a-15:0) + Cytidine monophosphate; enzyme: CDP-diacylglycerol--glycerol-3-phosphate 3-phosphatidyltransferase, mitochondrial (PGS1)

References
PMID 16678169, PMID 21173190, PMID 22409430, PMID 18238778, PMID 16460752, PMID 24549054, PMID 7772607, PMID 14702039, PMID 17974005